Valine Biosynthesis (SMP0644412, PW684757)

Organism: Escherichia sp. 1_1_43
Category: Metabolite Pathway / Metabolic
Propagated by homology from SMP0000832

Summary:
The pathway of valine biosynthesis starts with pyruvic acid interacting with a hydrogen ion through a acetolactate synthase / acetohydroxybutanoate synthase or a acetohydroxybutanoate synthase / acetolactate synthase resulting in the release of carbon dioxide and (S)-2-acetolactate. The latter compound then interacts with a hydrogen ion through an NADPH driven acetohydroxy acid isomeroreductase resulting in the release of a NADP and an (R) 2,3-dihydroxy-3-methylvalerate. The latter compound is then dehydrated by a dihydroxy acid dehydratase resulting in the release of water and isovaleric acid. Isovaleric acid interacts with an L-glutamic acid through a Valine Transaminase resulting in a oxoglutaric acid and an L-valine. L-valine is then transported into the periplasmic space through a L-valine efflux transporter.